Biotin metabolism - Buchnera aphidicola (Cinara tujafilina)
KEGG pathway baj00780
Organism: Buchnera aphidicola (Cinara tujafilina) (Prokaryotes > Bacteria > Enterobacteria > Buchnera)
Projected from a reference pathway through KEGG orthologs, so not all of it need apply to this organism.
Only part of this genome's gene assignments is listed here.
Class: Metabolism > Metabolism of cofactors and vitamins

Biotin (vitamin H or vitamin B7) is the essential cofactor of biotin-dependent carboxylases, such as pyruvate carboxylase and acetyl-CoA carboxylase. Mammals cannot synthesize biotin, while in bacteria, fungi, and plants it is synthesized from pimelate thioester through different pathways. In E. coli and many organisms, pimelate thioester is derived from malonyl-ACP. The pathway starts with the methylation to malonyl-ACP methyl ester, followed by the fatty acid chain elongation cycle to form pimeloyl-ACP methyl ester, which is then demethylated to form pimeloyl-ACP. Pimeloyl-ACP is converted to biotin through the final four steps in the biotin bicyclic ring assembly, which are conserved among biotin-producing organisms. In B. subtilis, biotin is derived from pimeloyl-ACP formed by oxidative cleavage of long-chain acyl-ACPs. Some bacteria synthesize biotin from pimeloyl-CoA derived from pimelate. Biotin is covalently attached to biotin-dependent carboxylase by biotin protein ligase, also known as holocarboxylase synthase in mammals, to form an active holocarboxylase. After degradation of the biotinylated carboxylase into biocytin, it is further degraded by biotinidase to release free biotin, which is recycled in holocarboxylase synthesis. Biotin is catabolized by beta-oxidation of the valeric acid side chain or oxidation of sulfur in the heterocyclic ring.

Pimeloyl-ACP biosynthesis, BioC-BioH pathway, malonyl-ACP => pimeloyl-ACP (module M00572, partly present):
(1) Malonyl-[acyl-carrier protein] => Malonyl-[acp] methyl ester. Reaction R09543.
(2) Malonyl-[acp] methyl ester => 3-Ketoglutaryl-[acp] methyl ester. Malonyl-[acp] methyl ester + Malonyl-[acyl-carrier protein] <=> 3-Ketoglutaryl-[acp] methyl ester + CO2 + Acyl-carrier protein (R10115, EC 2.3.1.41). Catalysed by 3-oxoacyl-[acyl-carrier-protein] synthase I: fabB (BCTU_057).
(3) 3-Ketoglutaryl-[acp] methyl ester => 3-Hydroxyglutaryl-[acp] methyl ester. 3-Ketoglutaryl-[acp] methyl ester + NADPH + H+ <=> 3-Hydroxyglutaryl-[acp] methyl ester + NADP+ (R10116, EC 1.1.1.100). Catalysed by 3-oxoacyl-[acyl-carrier protein] reductase: fabG (BCTU_229).
(4) 3-Hydroxyglutaryl-[acp] methyl ester => Enoylglutaryl-[acp] methyl ester. 3-Hydroxyglutaryl-[acp] methyl ester <=> Enoylglutaryl-[acp] methyl ester + H2O (R10117, EC 4.2.1.59). Catalysed by 3-hydroxyacyl-[acyl-carrier-protein] dehydratase: fabZ (BCTU_150).
(5) Enoylglutaryl-[acp] methyl ester => Glutaryl-[acp] methyl ester. Enoylglutaryl-[acp] methyl ester + NADPH + H+ <=> Glutaryl-[acp] methyl ester + NADP+ (R10118, EC 1.3.1.10). Catalysed by enoyl-[acyl-carrier protein] reductase I: fabI (BCTU_172).
(6) Glutaryl-[acp] methyl ester => 3-Ketopimeloyl-[acp] methyl ester. Glutaryl-[acp] methyl ester + Malonyl-[acyl-carrier protein] <=> 3-Ketopimeloyl-[acp] methyl ester + CO2 + Acyl-carrier protein (R10119, EC 2.3.1.41). Catalysed by 3-oxoacyl-[acyl-carrier-protein] synthase I: fabB.
(7) 3-Ketopimeloyl-[acp] methyl ester => 3-Hydroxypimeloyl-[acp] methyl ester. 3-Ketopimeloyl-[acp] methyl ester + NADPH + H+ <=> 3-Hydroxypimeloyl-[acp] methyl ester + NADP+ (R10120, EC 1.1.1.100). Catalysed by 3-oxoacyl-[acyl-carrier protein] reductase: fabG.
(8) 3-Hydroxypimeloyl-[acp] methyl ester => Enoylpimeloyl-[acp] methyl ester. 3-Hydroxypimeloyl-[acp] methyl ester <=> Enoylpimeloyl-[acp] methyl ester + H2O (R10121, EC 4.2.1.59). Catalysed by 3-hydroxyacyl-[acyl-carrier-protein] dehydratase: fabZ.
(9) Enoylpimeloyl-[acp] methyl ester => Pimeloyl-[acyl-carrier protein] methyl ester. Enoylpimeloyl-[acp] methyl ester + NADPH + H+ <=> Pimeloyl-[acyl-carrier protein] methyl ester + NADP+ (R10122, EC 1.3.1.10). Catalysed by enoyl-[acyl-carrier protein] reductase I: fabI.
(10) Pimeloyl-[acyl-carrier protein] methyl ester => Pimeloyl-[acyl-carrier protein]. Pimeloyl-[acyl-carrier protein] methyl ester + H2O <=> Pimeloyl-[acyl-carrier protein] + Methanol (R09725, EC 3.1.1.85). Catalysed by pimeloyl-[acyl-carrier protein] methyl ester esterase: bioH (BCTU_367).
